Cardiolipin Biosynthesis CL(18:0/18:1(9Z)/18:1(9Z)/18:3(6Z,9Z,12Z)) (SMP0081300, PW082316)

Organism: Arabidopsis thaliana
Category: Metabolite Pathway / Metabolic

Summary:
Cardiolipin (CL) is an important component of the inner mitochondrial membrane, and it is essential for the optimal function of numerous enzymes that are involved in mitochondrial energy metabolism (Wikipedia). Cardiolipin biosynthesis occurs mainly in the mitochondria. All membrane-localized enzymes are coloured dark green in the image. First, dihydroxyacetone phosphate (or glycerone phosphate) from glycolysis is used by the chloroplastic enzyme glycerol-3-phosphate dehydrogenase [NAD(+)] to synthesize sn-glycerol 3-phosphate. Second, the mitochondrial enzyme glycerol-3-phosphate acyltransferase esterifies an acyl-group to the sn-1 position of sn-glycerol 3-phosphate to form 1-acyl-sn-glycerol 3-phosphate (lysophosphatidic acid or LPA). Third, the enzyme 1-acyl-sn-glycerol-3-phosphate acyltransferase converts LPA into phosphatidic acid (PA or 1,2-diacyl-sn-glycerol 3-phosphate) by esterifying an acyl-group to the sn-2 position of the glycerol backbone. PA is then transferred to the inner mitochondrial membrane to continue cardiolipin synthesis. Fourth, magnesium-dependent phosphatidate cytidylyltransferase catalyzes the conversion of PA into CDP-diacylglycerol. Fifth, CDP-diacylglycerol--glycerol-3-phosphate 3-phosphatidyltransferase synthesizes phosphatidylglycerophosphate (PGP). Sixth, phosphatidylglycerophosphatase and protein-tyrosine phosphatase dephosphorylates PGP to form phosphatidylglycerol (PG). Last, cardiolipin synthase catalyzes the synthesis of cardiolipin by transferring a phosphatidyl group from a second CDP-diacylglycerol to PG. It requires a divalent metal cation cofactor.

Steps:
1. NADH + Dihydroxyacetone phosphate + Hydrogen Ion => NAD + Glycerol 3-phosphate; catalyst: Glycerol-3-phosphate dehydrogenase [NAD(+)], chloroplastic (DHAPRD)
2. Stearoyl-CoA + Glycerol 3-phosphate => Coenzyme A + LPA(18:0/0:0); catalyst: glycerol-3-phosphate acyltransferase 1 (GPAT1)
3. LPA(18:0/0:0) + Oleoyl-CoA => Coenzyme A + PA(18:0/18:1(9Z)); catalyst: 1-acyl-sn-glycerol-3-phosphate acyltransferase 3 (LPAT3)
4. Transport: PA(18:0/18:1(9Z)) [Mitochondrial Outer Membrane] => PA(18:0/18:1(9Z)) [Mitochondrial Inner Membrane]
5. Cytidine triphosphate + PA(18:0/18:1(9Z)) => CDP-DG(18:0/18:1(9Z)) + Pyrophosphate; catalyst: Phosphatidate cytidylyltransferase 1 (CDS1); EC 2.7.7.41
6. CDP-DG(18:0/18:1(9Z)) + Glycerol 3-phosphate => Cytidine monophosphate + PGP(18:0/18:1(9Z)); catalyst: CDP-diacylglycerol--glycerol-3-phosphate 3-phosphatidyltransferase 1, chloroplastic (PGP1); EC 2.7.8.5
7. Water + PGP(18:0/18:1(9Z)) => PG(18:0/18:1(9Z)) + Phosphate; catalyst: Putative dual specificity protein phosphatase DSP8 (AT2G35680)
8. PG(18:0/18:1(9Z)) + CDP-DG(18:1(9Z)/18:3(6Z,9Z,12Z)) => Cytidine monophosphate + CL(18:0/18:1(9Z)/18:1(9Z)/18:3(6Z,9Z,12Z)); catalyst: Cardiolipin synthase (CMP-forming), mitochondrial (CLS)

Linked pathways:
Glycolysis via Dihydroxyacetone phosphate

Proteins:
Cardiolipin synthase (CMP-forming), mitochondrial (CLS, Q93YW7); Phosphatidate cytidylyltransferase 1 (CDS1, O04928); 1-acyl-sn-glycerol-3-phosphate acyltransferase 3 (LPAT3, Q9SYC8); Putative dual specificity protein phosphatase DSP8 (AT2G35680, Q9ZQP1); glycerol-3-phosphate acyltransferase 1 (GPAT1, Q9SHJ5); CDP-diacylglycerol--glycerol-3-phosphate 3-phosphatidyltransferase 1, chloroplastic (PGP1, O80952); Glycerol-3-phosphate dehydrogenase [NAD(+)] 1, chloroplastic (DHAPRD, Q9SCX9)

Metabolites:
CDP-DG(18:0/18:1(9Z)); CDP-DG(18:1(9Z)/18:3(6Z,9Z,12Z)); CL(18:0/18:1(9Z)/18:1(9Z)/18:3(6Z,9Z,12Z)); Coenzyme A; Cytidine monophosphate; Cytidine triphosphate; Dihydroxyacetone phosphate; Glycerol 3-phosphate; Hydrogen Ion; LPA(18:0/0:0); NAD; NADH; Oleoyl-CoA; PA(18:0/18:1(9Z)); PG(18:0/18:1(9Z)); PGP(18:0/18:1(9Z)); Phosphate; Pyrophosphate; Stearoyl-CoA; Water

References:
PMID 22409430, PMID 22303259, PMID 9628582, PMID 27862469, PMID 14593172, PMID 12897259, PMID 11130712, PMID 14993207, PMID 9085581, PMID 12068104, PMID 10617197